One subsystem of KBase model GCF_000250675.2, a genome-scale metabolic model of Nocardia brasiliensis ATCC 700358: 29 reactions and 53 genes.
The model file names no subsystems; reactions are grouped by the subsystem or pathway that their identifiers have in BiGG, VMH, KEGG or MetaCyc, so a group may be only a fragment of its pathway.

reaction | equation | compartment | EC | gene rule | PMID
trans-4-Hydroxy-L-proline 2-epimerase | trans-4-Hydroxy-L-proline <=> cis-4-Hydroxy-D-proline | cytosol | 5.1.1.8 | O3I_RS14565 | -
cis-4-Hydroxy-D-proline:oxygen oxidoreductase (deaminating) | O2 + cis-4-Hydroxy-D-proline => H2O2 + H+ + 1-Pyrroline-4-hydroxy-2-carboxylate | cytosol | 1.4.3.3 | O3I_RS14585 and O3I_RS30530 | -
1-Pyrroline-4-hydroxy-2-carboxylate aminohydrolase (decyclizing) | NH3 + 2,5-Dioxopentanoate => H2O + H+ + 1-Pyrroline-4-hydroxy-2-carboxylate | cytosol | 3.5.4.22 | O3I_RS14595 | -
L-Arginine iminohydrolase | H2O + L-Arginine => NH3 + Citrulline | cytosol | 3.5.3.6 | O3I_RS37275 | -
D-Proline:oxygen oxidoreductase (deaminating) | O2 + D-Proline => H2O2 + H+ + 1-Pyrroline-2-carboxylate | cytosol | 1.4.3.3 | O3I_RS14585 and O3I_RS30530 | -
N2-Acetyl-L-ornithine:2-oxoglutarate aminotransferase | 2-Oxoglutarate + N-Acetylornithine <=> L-Glutamate + 2-Acetamido-5-oxopentanoate | cytosol | 2.6.1.11 | O3I_RS13700 | -
ATP:L-glutamate 5-phosphotransferase | ATP + L-Glutamate <=> ADP + L-Glutamyl 5-phosphate | cytosol | 2.7.2.11 | O3I_RS09175 | -
L-glutamate-5-semialdehyde:NADP+ 5-oxidoreductase (phosphorylating) | NADPH + H+ + L-Glutamyl 5-phosphate => NADP + Phosphate + L-Glutamate5-semialdehyde | cytosol | 1.2.1.41 | O3I_RS09365 | -
L-glutamate 5-semialdehyde dehydratase (spontaneous) | L-Glutamate5-semialdehyde => H2O + H+ + 1-Pyrroline-5-carboxylate | cytosol | - | - | -
Proline dehydrogenase | FAD + L-Proline <=> FADH2 + 1-Pyrroline-5-carboxylate | cytosol | 1.5.99.8 | O3I_RS16685 and O3I_RS36035 | -
L-Proline:NADP+ 5-oxidoreductase | NADP + L-Proline <=> NADPH + 2 H+ + 1-Pyrroline-5-carboxylate | cytosol | 1.5.1.2 | O3I_RS39010 | -
L-Proline:NAD+ 5-oxidoreductase | NAD + L-Proline <=> NADH + 2 H+ + 1-Pyrroline-5-carboxylate | cytosol | 1.5.1.2 | O3I_RS39010 | -
L-Glutamate 5-semialdehyde:NAD+ oxidoreductase | H2O + NAD + L-Glutamate5-semialdehyde => NADH + L-Glutamate + 2 H+ | cytosol | 1.2.1.88, 1.5.1.12 | O3I_RS36040 and O3I_RS16690 | -
Acetyl-CoA:L-glutamate N-acetyltransferase | Acetyl-CoA + L-Glutamate => CoA + H+ + N-Acetyl-L-glutamate | cytosol | 2.3.1.1 | O3I_RS13690 | -
N2-Acetyl-L-ornithine:L-glutamate N-acetyltransferase | L-Glutamate + N-Acetylornithine <=> Ornithine + N-Acetyl-L-glutamate | cytosol | 2.3.1.35 | O3I_RS13690 | -
L-ornithine carboxy-lyase (putrescine-forming) | Ornithine + H+ => CO2 + Putrescine | cytosol | 4.1.1.17 | O3I_RS19275 | -
L-ornithine ammonia-lyase (cyclizing; L-proline-forming) | Ornithine => NH3 + L-Proline | cytosol | 4.3.1.12 | O3I_RS22490 and O3I_RS37025 and O3I_RS13080 and O3I_RS10965 | -
N2-Acetyl-L-ornithine amidohydrolase | H2O + N-Acetylornithine <=> Acetate + Ornithine | cytosol | 3.5.1.14, 3.5.1.16 | O3I_RS21525 | -
Carbamoyl-phosphate:L-ornithine carbamoyltransferase | Ornithine + Carbamoylphosphate => Phosphate + H+ + Citrulline | cytosol | 2.1.3.3 | O3I_RS13705 | -
ATP:N-acetyl-L-glutamate 5-phosphotransferase | ATP + N-Acetyl-L-glutamate <=> ADP + n-acetylglutamyl-phosphate | cytosol | 2.7.2.8 | O3I_RS13695 | -
N-acetyl-L-glutamate-5-semialdehyde:NADP+ 5-oxidoreductase (phosphrylating) | NADPH + H+ + n-acetylglutamyl-phosphate => NADP + Phosphate + 2-Acetamido-5-oxopentanoate | cytosol | 1.2.1.38 | O3I_RS13685 | -
4-Guanidinobutanamide amidohydrolase | H2O + 4-Guanidinobutanamide => NH3 + 4-Guanidinobutanoate | cytosol | 3.5.1.4 | O3I_RS27105 and O3I_RS35620 | -
L-arginine carboxy-lyase (agmatine-forming) | L-Arginine + H+ => CO2 + Agmatine | cytosol | 4.1.1.19 | O3I_RS19275 | -
Agmatine iminohydrolase | H2O + Agmatine => NH3 + N-Carbamoylputrescine | cytosol | 3.5.3.12 | O3I_RS02590 and O3I_RS08630 and O3I_RS22630 | -
trans-4-Hydroxy-L-proline:(acceptor) oxidoreductase | FAD + trans-4-Hydroxy-L-proline <=> FADH2 + 3-Hydroxy-L-1-pyrroline-5-carboxylate | cytosol | 1.5.-.- | O3I_RS16685 and O3I_RS36035 | -
4-Aminobutyraldehyde:NAD+ oxidoreductase | H2O + NADP + 4-Aminobutanal => NADPH + 2 H+ + GABA | cytosol | 1.2.1.3 | O3I_RS21400 and O3I_RS36220 and O3I_RS00500 and O3I_RS35125 and O3I_RS14600 and O3I_RS40430 and O3I_RS22545 and O3I_RS25020 and O3I_RS30330 and O3I_RS14330 and O3I_RS20315 and O3I_RS20350 and O3I_RS29300 and O3I_RS02235 and O3I_RS26210 and O3I_RS26200 and O3I_RS07060 and O3I_RS27315 and O3I_RS40865 | -
4-aminobutanal:NAD+ 1-oxidoreductase | H2O + NAD + 4-Aminobutanal => NADH + 2 H+ + GABA | cytosol | 1.2.1.-, 1.2.1.19, 1.2.1.3 | (O3I_RS21400 and O3I_RS36220 and O3I_RS00500 and O3I_RS40430 and O3I_RS14600 and O3I_RS35125 and O3I_RS22545 and O3I_RS25020 and O3I_RS30330 and O3I_RS20315 and O3I_RS14330 and O3I_RS27315 and O3I_RS20350 and O3I_RS02235 and O3I_RS29300 and O3I_RS26210 and O3I_RS26200 and O3I_RS07060 and O3I_RS40865) or O3I_RS22665 | -
Urea-1-carboxylate amidohydrolase | H2O + 3 H+ + Allophanate => 2 CO2 + 2 NH3 | cytosol | 3.5.1.54 | O3I_RS01720 or (O3I_RS14245 and O3I_RS14240 and O3I_RS42155) | -
L-Arginine,NADPH:oxygen oxidoreductase (N-(omega)-hydroxyarginine-forming) | NADPH + O2 + L-Arginine + H+ => H2O + NADP + N-(omega)-Hydroxyarginine | cytosol | 1.14.13.39 | O3I_RS01000 | -

Subsystem: Arginine and proline metabolism